One subsystem of Path2Models BMID000000141491, a genome-scale metabolic model of Herminiimonas arsenicoxydans: 6 reactions and 17 genes.
The model assigns no subsystems; reactions are grouped by the KEGG pathway of their KEGG reaction, so a group may be only a fragment of its pathway. Arrows are two-way because the pipeline did not curate directions.

- H(+) + ADP + phosphate + UDP-N-acetylmuramoyl-L-alanyl-D-glutamate(4-) ⇌ UDP-N-acetylmuramoyl-L-alaninate(3-) + ATP + D-glutamate in the intracellular. UDP-N-acetylmuramoyl-L-alanine:D-glutamate ligase(ADP-forming) (EC 6.3.2.9), encoded by HEAR2813 or MetaCyc_GJCA_2706_MONOMER.
- L-glutamate ⇌ D-glutamate in the intracellular. glutamate racemase (EC 5.1.1.3), encoded by HEAR0918 or MetaCyc_GJCA_876_MONOMER.
- H(+) + UDP-N-acetylmuramoyl-L-alaninate(3-) + ADP + phosphate ⇌ ATP + L-alanine zwitterion + UDP-N-acetyl-alpha-D-muramate in the intracellular. UDP-N-acetylmuramate:L-alanine ligase (ADP-forming) (EC 6.3.2.8), encoded by HEAR2810 or MetaCyc_GJCA_2655_MONOMER or MetaCyc_GJCA_2703_MONOMER.
- H2O + L-glutamine zwitterion ⇌ NH4(+) + L-glutamate in the intracellular. L-Glutamine amidohydrolase (EC 1.4.1.13, 1.4.7.1, 3.5.1.2, 3.5.1.38, 4.3.3.6, 6.3.5.4, 6.3.5.5), encoded by HEAR0948 or MetaCyc_GJCA_314_MONOMER or MetaCyc_GJCA_1120_MONOMER or MetaCyc_GJCA_1121_MONOMER or MetaCyc_GJCA_2971_MONOMER or MetaCyc_GJCA_2972_MONOMER.
- H2O + NADP(+) + L-glutamate ⇌ H(+) + NH4(+) + 2-oxoglutarate + NADPH in the intracellular. L-Glutamate:NADP+ oxidoreductase (deaminating) (EC 1.4.1.13, 1.4.1.2, 1.4.1.3, 1.4.1.4), encoded by HEAR0384 or HEAR3081 or HEAR3082 or MetaCyc_GJCA_314_MONOMER or MetaCyc_GJCA_371_MONOMER or MetaCyc_GJCA_2971_MONOMER or MetaCyc_GJCA_2972_MONOMER.
- H2O + NAD(+) + L-glutamate ⇌ H(+) + NADH(2-) + NH4(+) + 2-oxoglutarate in the intracellular. L-glutamate:NAD+ oxidoreductase (deaminating) (EC 1.4.1.2, 1.4.1.3, 1.4.1.4), encoded by HEAR0384 or HEAR3081 or HEAR3082.

Subsystem: D-Glutamine and D-glutamate metabolism